SRR9274769.asm1 (Gibbons-Lab/2021_microbiome_course_data): Transport, extracellular
Organism: an organism or community that the file does not name
45 reactions and 28 genes.
The model file names no subsystems; reactions are grouped by the subsystem or pathway that their identifiers have in BiGG, VMH, KEGG or MetaCyc, so a group may be only a fragment of its pathway.

1. L arabinitol transport via passive diffusion
   L Arabinitol [extracellular space] ⇌ L Arabinitol [cytosol]
   MetaNetX MNXR95190

2. 4 aminobutyrate reversible transport in via proton symport
   4-Aminobutanoate [extracellular space] + H+ [extracellular space] → 4-Aminobutanoate [cytosol] + H+ [cytosol]
   Genes: k141_82_26
   Rhea 28915, 28916; MetaNetX MNXR94994

3. Acetaldehyde reversible transport
   Acetaldehyde [extracellular space] ⇌ Acetaldehyde [cytosol]
   Genes: none (spontaneous)
   MetaNetX MNXR95212

4. N-acetyl-D-mannosamine transport via PTS
   N-Acetyl-D-mannosamine [extracellular space] + Phosphoenolpyruvate [cytosol] → N-Acetyl-D-mannosamine 6-phosphate [cytosol] + Pyruvate [cytosol]
   Genes: k141_46_16
   MetaNetX MNXR95275

5. N-acetylneuraminate proton symport
   N-Acetylneuraminate [extracellular space] + H+ [extracellular space] → N-Acetylneuraminate [cytosol] + H+ [cytosol]
   Genes: k141_34_3
   Rhea 28987, 28988; MetaNetX MNXR95291

6. 2 oxoglutarate reversible transport via symport
   2-Oxoglutarate [extracellular space] + H+ [extracellular space] → 2-Oxoglutarate [cytosol] + H+ [cytosol]
   Genes: k141_26_73 or k141_93_39
   Rhea 29011, 29012; MetaNetX MNXR95661

7. L alanine reversible transport via proton symport
   L-Alanine [extracellular space] + H+ [extracellular space] → L-Alanine [cytosol] + H+ [cytosol]
   Genes: k141_93_28
   Rhea 29443, 29444; MetaNetX MNXR95704

8. Alanine-Sodium symporter
   L-Alanine [extracellular space] + Sodium [extracellular space] → L-Alanine [cytosol] + Sodium [cytosol]
   Genes: k141_19_101 or k141_26_92 or k141_93_28
   Rhea 29283, 29284; MetaNetX MNXR95692

9. L arganine reversible transport via proton symport
   L-Arginine [extracellular space] + H+ [extracellular space] → L-Arginine [cytosol] + H+ [cytosol]
   Genes: k141_19_101 or k141_82_26
   MetaNetX MNXR95953

10. ARGtiDF
   L-Arginine [extracellular space] ⇌ L-Arginine [cytosol]
   Genes: k141_19_101 or k141_26_92
   Rhea 32143, 32144; MetaNetX MNXR95951

11. D-aspartate transport, extracellular
   D-Aspartate [cytosol] ⇌ D-Aspartate [extracellular space]
   MetaNetX MNXR96081

12. Benzoate transport (diffusion)
   Benzoate [extracellular space] ⇌ Benzoate [cytosol]
   Genes: none (spontaneous)
   Rhea 32811, 32812; MetaNetX MNXR96370

13. CO2 transporter via diffusion
   CO2 [extracellular space] ⇌ CO2 [cytosol]
   Genes: none (spontaneous)
   MetaNetX MNXR96810

14. Deoxyribose transport via ABC system
   ATP [cytosol] + Deoxyribose [extracellular space] + H2O [cytosol] → ADP [cytosol] + Deoxyribose [cytosol] + H+ [cytosol] + Phosphate [cytosol]
   Genes: k141_44_54 and k141_44_56 and k141_44_57
   MetaNetX MNXR97782

15. Ethanolamine transport via diffusion  extracellular
   Ethanolamine [extracellular space] ⇌ Ethanolamine [cytosol]
   Rhea 32747, 32748; MetaNetX MNXR97974

16. Iron  II  transport
   Fe2+ [extracellular space] → Fe2+ [cytosol]
   Genes: k141_44_9 or k141_94_23
   Rhea 28486, 28487; MetaNetX MNXR99505

17. Glycoaldehydye reversible transport
   Glycolaldehyde [extracellular space] ⇌ Glycolaldehyde [cytosol]
   MetaNetX MNXR100061

18. Glyceraldehyde facilitated diffusion
   D-Glyceraldehyde [extracellular space] ⇌ D-Glyceraldehyde [cytosol]
   Genes: k141_82_131
   MetaNetX MNXR100311

19. Glycerol transport via channel
   Glycerol [cytosol] ⇌ Glycerol [extracellular space]
   Genes: k141_82_131
   Rhea 29675, 29676; MetaNetX MNXR100343

20. Glycine reversible transport via proton symport
   Glycine [extracellular space] + H+ [extracellular space] → Glycine [cytosol] + H+ [cytosol]
   Genes: k141_93_28 or k141_93_35
   Rhea 28899, 28900; MetaNetX MNXR100368

21. Guanine reversible transport via proton symport
   Guanine [extracellular space] + H+ [extracellular space] → Guanine [cytosol] + H+ [cytosol]
   Genes: k141_26_106
   MetaNetX MNXR100466

22. H2O transport via diffusion
   H2O [extracellular space] ⇌ H2O [cytosol]
   Genes: k141_82_131 (can also be spontaneous)
   Rhea 29667, 29668; MetaNetX MNXR98641

23. Hypoxanthine reversible transport via proton symport
   H+ [extracellular space] + Hypoxanthine [extracellular space] → H+ [cytosol] + Hypoxanthine [cytosol]
   Genes: k141_26_106
   MetaNetX MNXR100748

24. Potassium reversible transport  via proton symport
   H+ [extracellular space] + Potassium [extracellular space] → H+ [cytosol] + Potassium [cytosol]
   Genes: k141_89_72 or k141_89_73
   Rhea 28490, 28491; MetaNetX MNXR100951

25. L lysine reversible transport via proton symport
   H+ [extracellular space] + L-Lysine [extracellular space] → H+ [cytosol] + L-Lysine [cytosol]
   Genes: k141_82_26
   Rhea 28911, 28912; MetaNetX MNXR101266

26. LYStiDF
   L-Lysine [extracellular space] ⇌ L-Lysine [cytosol]
   Genes: k141_19_101 or k141_26_92 or k141_82_26
   MetaNetX MNXR101269

27. Maltotetraose transport via ABC system, EC 3.6.3
   ATP [cytosol] + H2O [cytosol] + Maltotetraose [extracellular space] → ADP [cytosol] + H+ [cytosol] + Maltotetraose [cytosol] + Phosphate [cytosol]
   Genes: k141_1_10 and k141_1_9
   MetaNetX MNXR101360

28. Maltose transport in via proton symport
   H+ [extracellular space] + Maltose [extracellular space] → H+ [cytosol] + Maltose [cytosol]
   Genes: k141_34_3
   MetaNetX MNXR101365

29. D mannose transport in via proton symport
   H+ [extracellular space] + D-Mannose [extracellular space] → H+ [cytosol] + D-Mannose [cytosol]
   Genes: k141_24_32 or k141_34_3 or k141_68_16
   MetaNetX MNXR101403

30. Nicotinic acid transport
   Nicotinate [extracellular space] ⇌ Nicotinate [cytosol]
   MetaNetX MNXR101808

31. Sodium proton antiporter  HNA is 11
   H+ [extracellular space] + Sodium [cytosol] → H+ [cytosol] + Sodium [extracellular space]
   Genes: k141_34_39 or k141_44_49 or k141_93_33
   Rhea 29419, 29420; MetaNetX MNXR101803

32. Ammonia reversible transport
   Ammonium [extracellular space] ⇌ Ammonium [cytosol]
   Genes: k141_16_41
   Rhea 28747, 28748; MetaNetX MNXR101950

33. Octadecenoate  n C181  transport in via uniport
   Octadecenoate (n-C18:1) [extracellular space] ⇌ Octadecenoate (n-C18:1) [cytosol]
   Rhea 33655, 33656; MetaNetX MNXR99110

34. Phenylacetaldehyde transport  extracellular
   Phenylacetaldehyde [cytosol] ⇌ Phenylacetaldehyde [extracellular space]
   MetaNetX MNXR102312

35. L proline reversible transport via proton symport
   H+ [extracellular space] + L-Proline [extracellular space] → H+ [cytosol] + L-Proline [cytosol]
   Genes: k141_93_35 or k141_93_91
   Rhea 28963, 28964; MetaNetX MNXR103211

36. Na+/Proline-L symporter
   Sodium [extracellular space] + L-Proline [extracellular space] → Sodium [cytosol] + L-Proline [cytosol]
   Genes: k141_93_91
   Rhea 28967, 28968; MetaNetX MNXR103197

37. Spermidine transport in via proton antiport
   H+ [extracellular space] + Spermidine [cytosol] → H+ [cytosol] + Spermidine [extracellular space]
   Rhea 28735, 28736; MetaNetX MNXR104497

38. Sucrose transport in via proton symport
   H+ [extracellular space] + Sucrose [extracellular space] → H+ [cytosol] + Sucrose [cytosol]
   Genes: k141_34_3
   MetaNetX MNXR104640

39. Uracil transport via facilated diffusion
   Uracil [extracellular space] ⇌ Uracil [cytosol]
   Genes: k141_29_29
   Rhea 27318, 27319; MetaNetX MNXR105147

40. Urea transport via facilitate diffusion
   Urea [extracellular space] ⇌ Urea [cytosol]
   Genes: k141_82_131
   Rhea 32799, 32800; MetaNetX MNXR105156

41. Xanthosine transport in via proton symport
   H+ [extracellular space] + Xanthosine [extracellular space] → H+ [cytosol] + Xanthosine [cytosol]
   Rhea 28939, 28940; MetaNetX MNXR105246

42. D xylose reversible transport
   D-Xylose [extracellular space] ⇌ D-Xylose [cytosol]
   Genes: k141_24_32
   MetaNetX MNXR105270

43. Ornithine transport via diffusion
   Ornithine [extracellular space] ⇌ Ornithine [cytosol]
   Genes: k141_19_101 or k141_26_92
   MetaNetX MNXR102223

44. Putrescine/ornithine antiporter
   Ornithine [cytosol] + Putrescine [extracellular space] ⇌ Ornithine [extracellular space] + Putrescine [cytosol]
   Genes: k141_26_92
   Rhea 28827, 28828; MetaNetX MNXR103336

45. Orntithine reversible transport in via proton symport
   H+ [extracellular space] + Ornithine [extracellular space] → H+ [cytosol] + Ornithine [cytosol]
   Genes: k141_82_26
   MetaNetX MNXR102224

Genes: k141_82_26, k141_46_16, k141_34_3, k141_26_73, k141_93_39, k141_93_28, k141_19_101, k141_26_92, k141_44_54, k141_44_56, k141_44_57, k141_44_9, k141_94_23, k141_82_131, k141_93_35, k141_26_106, k141_89_72, k141_89_73, k141_1_10, k141_1_9, k141_24_32, k141_68_16, k141_34_39, k141_44_49, k141_93_33, k141_16_41, k141_93_91, k141_29_29